SRR9275431.asm1 (Gibbons-Lab/2021_microbiome_course_data): Transport, solvent extrusion
Organism: an organism or community that the file does not name
14 reactions and 8 genes.
The model file names no subsystems; reactions are grouped by the subsystem or pathway that their identifiers have in BiGG, VMH, KEGG or MetaCyc, so a group may be only a fragment of its pathway.

1. Ampicilin  transport out via proton antiport TtgABC system  cytoplasmexternal
   Ampicillin [cytosol] + H+ [periplasm] → Ampicillin [extracellular space] + H+ [cytosol]
   Genes: k141_56_33 or (k141_17_294 and k141_80_23 and k141_80_24)

2. Ampicilin  transport out via proton antiport TtgABC system  periplasmexternal
   Ampicillin [periplasm] + H+ [periplasm] → Ampicillin [extracellular space] + H+ [cytosol]
   Genes: k141_56_33 or (k141_17_294 and k141_80_23 and k141_80_24)

3. Chloramphenicol extrusion
   Chloramphenicol [cytosol] + H+ [periplasm] → Chloramphenicol [extracellular space] + H+ [cytosol]
   Genes: k141_56_33 or (k141_17_294 and k141_80_23 and k141_80_24)

4. Formaldehyde extrusion pump
   Formaldehyde [cytosol] + H+ [periplasm] → Formaldehyde [extracellular space] + H+ [cytosol]
   Genes: k141_79_42 and k141_79_43 and k141_79_44

5. Formaldehyde extrusion  pp
   Formaldehyde [cytosol] + H+ [periplasm] → Formaldehyde [periplasm] + H+ [cytosol]
   Genes: k141_7_20

6. Indole transport out via proton antiport  cytosolexternal
   H+ [periplasm] + Indole [cytosol] → H+ [cytosol] + Indole [extracellular space]
   Genes: k141_56_33 or (k141_17_294 and k141_80_23 and k141_80_24)

7. Indole transport out via proton antiport  periplasmexternal
   H+ [periplasm] + Indole [periplasm] → H+ [cytosol] + Indole [extracellular space]
   Genes: k141_56_33 or (k141_17_294 and k141_80_23 and k141_80_24)

8. M xylene  transport out via proton antiport  cytosolexternal
   H+ [periplasm] + M-Xylene [cytosol] → H+ [cytosol] + M-Xylene [extracellular space]
   Genes: k141_56_33 or (k141_17_294 and k141_80_23 and k141_80_24)

9. M xylene transport out via proton antiport  periplasmexternal
   H+ [periplasm] + M-Xylene [periplasm] → H+ [cytosol] + M-Xylene [extracellular space]
   Genes: k141_56_33 or (k141_17_294 and k141_80_23 and k141_80_24)

10. P xylene  transport out via proton antiport  cytosolexternal
   H+ [periplasm] + P-methyltoluene [cytosol] → H+ [cytosol] + P-methyltoluene [extracellular space]
   Genes: k141_56_33 or (k141_17_294 and k141_80_23 and k141_80_24)

11. P xylene transport out via proton antiport  periplasmexternal
   H+ [periplasm] + P-methyltoluene [periplasm] → H+ [cytosol] + P-methyltoluene [extracellular space]
   Genes: k141_56_33 or (k141_17_294 and k141_80_23 and k141_80_24)

12. Toluene  transport out via proton antiport  cytosolexternal
   H+ [periplasm] + Toluene [cytosol] → H+ [cytosol] + Toluene [extracellular space]
   Genes: k141_56_33 or (k141_17_294 and k141_80_23 and k141_80_24)

13. Toluene transport out via proton antiport  periplasmexternal
   H+ [periplasm] + Toluene [periplasm] → H+ [cytosol] + Toluene [extracellular space]
   Genes: k141_56_33 or (k141_17_294 and k141_80_23 and k141_80_24)

14. Tetracycline transport via TtgABC  system
   H+ [periplasm] + Tetracycline [cytosol] → H+ [cytosol] + Tetracycline [extracellular space]
   Genes: k141_56_33 or (k141_17_294 and k141_80_23 and k141_80_24)

Genes: k141_56_33, k141_17_294, k141_80_23, k141_80_24, k141_79_42, k141_79_43, k141_79_44, k141_7_20